A KEGG organism pathway
Organism: Sorangium cellulosum So ce56 (Prokaryotes > Bacteria > Myxococcota > Sorangium)
Derived from the reference map by orthology, which does not show that the pathway is active here.

## Reactions
- L-4-Hydroxyphenylglycine + L-Arginine + L-Serine => Nocardicin G. 5 ATP + 3 L-4-Hydroxyphenylglycine + L-Arginine + L-Serine + H2O <=> 5 AMP + 5 Diphosphate + Nocardicin G + L-4-Hydroxyphenylglycyl-L-arginine (R10880). Catalysed by MbtH protein: sce3255, sce7109.
- L-Aspartate => 4-Phospho-L-aspartate. ATP + L-Aspartate <=> ADP + 4-Phospho-L-aspartate (R00480, EC 2.7.2.4). Catalysed by aspartate kinase: lysC1 (sce2535), lysC2 (sce6246), sce9261.
- Sulfate => Adenylyl sulfate. ATP + Sulfate <=> Diphosphate + Adenylyl sulfate (R00529, EC 2.7.7.4). Catalysed by 3'-phosphoadenosine 5'-phosphosulfate synthase: sce0740, sce5751.
- Pyruvate + L-Aspartate 4-semialdehyde => (2S,4S)-4-Hydroxy-2,3,4,5-tetrahydrodipicolinate. L-Aspartate 4-semialdehyde + Pyruvate <=> (2S,4S)-4-Hydroxy-2,3,4,5-tetrahydrodipicolinate + H2O (R10147, EC 4.3.3.7). Catalysed by 4-hydroxy-tetrahydrodipicolinate synthase: dapA (sce8027).
- (2S,4S)-4-Hydroxy-2,3,4,5-tetrahydrodipicolinate => 2,3,4,5-Tetrahydrodipicolinate. 2,3,4,5-Tetrahydrodipicolinate + NAD+ + H2O <=> (2S,4S)-4-Hydroxy-2,3,4,5-tetrahydrodipicolinate + NADH + H+ (R04198, EC 1.17.1.8). Catalysed by 4-hydroxy-tetrahydrodipicolinate reductase: dapB (sce8028).
- (2S,4S)-4-Hydroxy-2,3,4,5-tetrahydrodipicolinate => 2,3,4,5-Tetrahydrodipicolinate. 2,3,4,5-Tetrahydrodipicolinate + NADP+ + H2O <=> (2S,4S)-4-Hydroxy-2,3,4,5-tetrahydrodipicolinate + NADPH + H+ (R04199, EC 1.17.1.8). Catalysed by 4-hydroxy-tetrahydrodipicolinate reductase: dapB.
- (S)-4-Hydroxymandelate => 4-Hydroxyphenylglyoxylate. (S)-4-Hydroxymandelate + Oxygen <=> 4-Hydroxyphenylglyoxylate + Hydrogen peroxide (R06633, EC 1.1.3.46). Catalysed by 4-hydroxymandelate oxidase: sce7671.

## Other genes on the map
- asd (sce5347): High confidence in function and specificity [K00133; EC 1.2.1.11]

This pathway is Monobactam biosynthesis - Sorangium cellulosum So ce56.
KEGG pathway scl00261
Class: Metabolism > Biosynthesis of other secondary metabolites

Monobactams are beta-lactam antibiotics containing a monocyclic beta-lactam nucleus, which is structurally different from penicillin and cephalosporin core structures with another fused ring. This diagram shows biosynthesis of nocardicin A, a naturally occurring monobactam, via the pentapeptide formed by condensation of L-4-hydroxyphenylglycine (L-pHPG), L-arginine and L-serine. Other naturally occurring monobactams are also shown but the biosynthetic pathway is not yet fully characterized. Sulfazecin and other 3-aminomonobactamic acid derivatives are derived from serine or threonine, and tabtoxinine-beta-lactam is a phytotoxin. Aztreonam, a synthetic monobactam originally isolated as SQ 26,180 from Chromobacterium violaceum, is the first clinically used monobactam.
